Histidine metabolism in an organism or community that the file does not name
Subsystem of FP (mendessoares/MMinte), a genome-scale metabolic model of an organism or community that the file does not name. It holds 9 reactions and 10 genes.
The model file names no subsystems; reactions are grouped by the subsystem or pathway that their identifiers have in BiGG, VMH, KEGG or MetaCyc, so a group may be only a fragment of its pathway.

1. histidinol-phosphatase, EC 3.1.3.15
   H2O + L-Histidinol phosphate -> L-Histidinol + Phosphate  (cytosol)
   Genes: FAEPRAA2165_00480

2. histidinol dehydrogenase, EC 1.1.1.23
   H2O + L-Histidinol + 2 NAD+ -> 3 H+ + his-L + 2 NADH  (cytosol)
   Genes: FAEPRAA2165_00487 and FAEPRAA2165_00488

3. phosphoribosylpyrophosphate synthetase, EC 2.7.6.1
   ATP C10H12N5O13P3 + Alpha-D-Ribose 5-phosphate <-> AMP C10H12N5O7P + H+ + 5-Phospho-alpha-D-ribose 1-diphosphate  (cytosol)
   Genes: FAEPRAA2165_03470

4. ATP phosphoribosyltransferase, EC 2.4.2.17
   ATP C10H12N5O13P3 + 5-Phospho-alpha-D-ribose 1-diphosphate -> Diphosphate + 1-(5-Phosphoribosyl)-ATP  (cytosol)
   Genes: FAEPRAA2165_00489

5. phosphoribosyl-ATP pyrophosphatase, EC 3.6.1.31
   H2O + 1-(5-Phosphoribosyl)-ATP -> H+ + Diphosphate + 1-(5-Phosphoribosyl)-AMP  (cytosol)
   Genes: FAEPRAA2165_00481

6. phosphoribosyl-AMP cyclohydrolase, EC 3.5.4.19
   H2O + 1-(5-Phosphoribosyl)-AMP -> 1-(5-Phosphoribosyl)-5-[(5-phosphoribosylamino)methylideneamino]imidazole-4-carboxamide  (cytosol)
   Genes: FAEPRAA2165_00481

7. 1-(5-phosphoribosyl)-5-[(5-phosphoribosylamino)methylideneamino)imidazole-4-carboxamide isomerase, EC 5.3.1.16
   1-(5-Phosphoribosyl)-5-[(5-phosphoribosylamino)methylideneamino]imidazole-4-carboxamide <-> 5-[(5-phospho-1-deoxyribulos-1-ylamino)methylideneamino]-1-(5-phosphoribosyl)imidazole-4-carboxamide  (cytosol)
   Genes: FAEPRAA2165_00483

8. Imidazole-glycerol-3-phosphate synthase, EC 2.4.2.-, 4.1.3.-, 4.3.2.
   gln-L [cytosol] + 5-[(5-phospho-1-deoxyribulos-1-ylamino)methylideneamino]-1-(5-phosphoribosyl)imidazole-4-carboxamide [cytosol] -> 5-Amino-1-(5-Phospho-D-ribosyl)imidazole-4-carboxamide [[] + D-erythro-1-(Imidazol-4-yl)glycerol 3-phosphate [cytosol] + glu-L [cytosol] + H+ [cytosol]
   Genes: FAEPRAA2165_00482 and FAEPRAA2165_00484

9. imidazoleglycerol-phosphate dehydratase, EC 4.2.1.19
   D-erythro-1-(Imidazol-4-yl)glycerol 3-phosphate -> H2O + 3-(Imidazol-4-yl)-2-oxopropyl phosphate  (cytosol)
   Genes: FAEPRAA2165_00485